A KEGG organism pathway
Organism: Pseudomonas putida GB-1 (Prokaryotes > Bacteria > other Gammaproteobacteria > Pseudomonas)
Genes are placed on KEGG's reference pathway by orthology. The organism may not use every step.

Reactions
- Urea => CO2. Urea + H2O <=> CO2 + 2 Ammonia (R00131, EC 3.5.1.5). Catalysed by urease subunit alpha: PputGB1_2935; urease subunit beta: PputGB1_2936; urease subunit gamma: PputGB1_2937.
- Urea => Urea-1-carboxylate. ATP + Urea + HCO3- <=> ADP + Orthophosphate + Urea-1-carboxylate (R00774, EC 6.3.4.6). Catalysed by urea/guanidine carboxylase: PputGB1_2861.
- Urea => HCO3-. Urea + 2 H2O <=> HCO3- + 2 Ammonia (R13420, EC 3.5.1.5). Catalysed by urease subunit alpha: PputGB1_2935; urease subunit beta: PputGB1_2936; urease subunit gamma: PputGB1_2937.
- ATP + Guanidine + HCO3- <=> ADP + Orthophosphate + Carboxyguanidine (R13626, EC 6.3.4.26). Catalysed by urea/guanidine carboxylase: PputGB1_2861.

Name of this pathway: Atrazine degradation - Pseudomonas putida GB-1
KEGG pathway ppg00791
Class: Metabolism > Xenobiotics biodegradation and metabolism
